EMBL GEMs Eggerthia catenaformis OT 569 DSM 20559: Nucleotides and nucleic acids
Organism: Eggerthia catenaformis OT 569 DSM 20559
7 reactions and 3 genes.
The model file names no subsystems; reactions are grouped by the subsystem or pathway that their identifiers have in BiGG, VMH, KEGG or MetaCyc, so a group may be only a fragment of its pathway.

1. Deoxycytidine kinase, EC 2.7.1.145, 2.7.1.213, 2.7.1.74
   ATP + Deoxycytidine => ADP + DCMP + H+  (cytosol)
   Genes: WP_004802439.1

2. NAD kinase  GTP, EC 2.7.1.23
   GTP + NAD+ => GDP + H+ + NADP+  (cytosol)
   Genes: HMPREF9943_RS08695

3. NAD kinase  dATP, EC 2.7.1.23
   DATP + NAD+ => DADP + H+ + NADP+  (cytosol)
   Genes: HMPREF9943_RS08695

4. NAD kinase  dGTP, EC 2.7.1.23
   DGTP + NAD+ => DGDP + H+ + NADP+  (cytosol)
   Genes: HMPREF9943_RS08695

5. NAD kinase  dCTP, EC 2.7.1.23
   DCTP + NAD+ => DCDP + H+ + NADP+  (cytosol)
   Genes: HMPREF9943_RS08695

6. NAD kinase  dTTP, EC 2.7.1.23
   DTTP + NAD+ => DTDP + H+ + NADP+  (cytosol)
   Genes: HMPREF9943_RS08695

7. Phosphoribosylaminoimidazole synthetase, EC 6.3.3.1
   ATP + 2-(Formamido)-N1-(5-phospho-D-ribosyl)acetamidine => ADP + 5-amino-1-(5-phospho-D-ribosyl)imidazole + H+ + Phosphate  (cytosol)
   Genes: purM

Genes: WP_004802439.1, HMPREF9943_RS08695, purM